# 2-Oxocarboxylic acid metabolism - Staphylococcus xylosus SMQ-121
KEGG pathway sxl01210
Organism: Staphylococcus xylosus SMQ-121 (Prokaryotes > Bacteria > Bacilli > Staphylococcus)
Derived from the reference map by orthology, which does not show that the pathway is active here.
Class: Pathway map

2-Oxocarboxylic acids, also called 2-oxo acids and alpha-keto acids, are the most elementary set of metabolites that includes pyruvate (2-oxopropanoate), 2-oxobutanoate, oxaloacetate (2-oxosuccinate) and 2-oxoglutarate. This diagram illustrates the architecture of chain extension and modification reaction modules for 2-oxocarboxylic acids. The chain extension module RM001 is a tricarboxylic pathway where acetyl-CoA derived carbon is used to extend the chain length by one. The chain modification modules RM002 (including RM032) and RM033, together with a reductive amination step (RC00006 or RC00036), generate basic and branched-chain amino acids, respectively. The modification module RM030 is used in the biosynthesis of glucosinolates, a class of plant secondary metabolites, for conversion to oxime followed by addition of thio-glucose moiety. Furthermore, the chain extension from 2-oxoadipate to 2-oxosuberate is followed by coenzyme B biosynthesis in methonogenic archaea.

[Valine/isoleucine biosynthesis, pyruvate => valine / 2-oxobutanoate => isoleucine (module M00019, complete in this genome)]
(1) Pyruvate => (S)-2-Acetolactate. (S)-2-Acetolactate + CO2 <=> 2 Pyruvate (R00226, EC 2.2.1.6). Catalysed by acetolactate synthase I/II/III large subunit: SXYLSMQ121_0852; acetolactate synthase I/III small subunit: SXYLSMQ121_0851.
(2) (S)-2-Acetolactate <=> 3-Hydroxy-3-methyl-2-oxobutanoic acid (R05071, EC 1.1.1.86). Catalysed by ketol-acid reductoisomerase: SXYLSMQ121_0850.
(3) 3-Hydroxy-3-methyl-2-oxobutanoic acid => (R)-2,3-Dihydroxy-3-methylbutanoate. (R)-2,3-Dihydroxy-3-methylbutanoate + NADP+ <=> 3-Hydroxy-3-methyl-2-oxobutanoic acid + NADPH + H+ (R04440, EC 1.1.1.86). Catalysed by ketol-acid reductoisomerase: SXYLSMQ121_0850.
* Alternative to steps 2-3: (S)-2-Acetolactate => (R)-2,3-Dihydroxy-3-methylbutanoate. (R)-2,3-Dihydroxy-3-methylbutanoate + NADP+ <=> (S)-2-Acetolactate + NADPH + H+ (R04439, EC 1.1.1.86). Catalysed by ketol-acid reductoisomerase: SXYLSMQ121_0850.
(4) (R)-2,3-Dihydroxy-3-methylbutanoate => 3-Methyl-2-oxobutanoic acid. (R)-2,3-Dihydroxy-3-methylbutanoate <=> 3-Methyl-2-oxobutanoic acid + H2O (R04441, EC 4.2.1.9). Catalysed by dihydroxy-acid dehydratase: SXYLSMQ121_0853, SXYLSMQ121_2304.
(5) 3-Methyl-2-oxobutanoic acid <=> L-Valine. L-Valine + 2-Oxoglutarate <=> 3-Methyl-2-oxobutanoic acid + L-Glutamate (R01214, EC 2.6.1.42). Catalysed by branched-chain amino acid aminotransferase: SXYLSMQ121_2153.
(6) New starting compound: 2-Oxobutanoate => (S)-2-Aceto-2-hydroxybutanoate. Pyruvate + 2-Oxobutanoate <=> (S)-2-Aceto-2-hydroxybutanoate + CO2 (R08648, EC 2.2.1.6). Catalysed by acetolactate synthase I/II/III large subunit: SXYLSMQ121_0852; acetolactate synthase I/III small subunit: SXYLSMQ121_0851.
(7) (S)-2-Aceto-2-hydroxybutanoate <=> (R)-3-Hydroxy-3-methyl-2-oxopentanoate (R05069, EC 1.1.1.86). Catalysed by ketol-acid reductoisomerase: SXYLSMQ121_0850.
(8) (R)-3-Hydroxy-3-methyl-2-oxopentanoate => (R)-2,3-Dihydroxy-3-methylpentanoate. (R)-2,3-Dihydroxy-3-methylpentanoate + NADP+ <=> (R)-3-Hydroxy-3-methyl-2-oxopentanoate + NADPH + H+ (R05068, EC 1.1.1.86). Catalysed by ketol-acid reductoisomerase: SXYLSMQ121_0850.
(9) (R)-2,3-Dihydroxy-3-methylpentanoate => (S)-3-Methyl-2-oxopentanoic acid. (R)-2,3-Dihydroxy-3-methylpentanoate <=> (S)-3-Methyl-2-oxopentanoic acid + H2O (R05070, EC 4.2.1.9). Catalysed by dihydroxy-acid dehydratase: SXYLSMQ121_0853, SXYLSMQ121_2304.
(10) (S)-3-Methyl-2-oxopentanoic acid <=> L-Isoleucine. L-Isoleucine + 2-Oxoglutarate <=> (S)-3-Methyl-2-oxopentanoic acid + L-Glutamate (R02199, EC 2.6.1.42). Catalysed by branched-chain amino acid aminotransferase: SXYLSMQ121_2153.

[Citrate cycle, first carbon oxidation, oxaloacetate => 2-oxoglutarate (module M00010, complete in this genome)]
(1) Oxaloacetate + Acetyl-CoA => Citrate. Citrate + CoA <=> Acetyl-CoA + H2O + Oxaloacetate (R00351, EC 2.3.3.5). Catalysed by 2-methylcitrate synthase: SXYLSMQ121_1109.
(2) Citrate => Isocitrate. Citrate <=> cis-Aconitate + H2O (R01325, EC 4.2.1.3). Catalysed by aconitate hydratase A / 2-methylisocitrate dehydratase: SXYLSMQ121_1449. Then: Isocitrate <=> cis-Aconitate + H2O (R01900, EC 4.2.1.3). Catalysed by aconitate hydratase A / 2-methylisocitrate dehydratase: SXYLSMQ121_1449. Alternatively: Citrate <=> Isocitrate (R01324, EC 4.2.1.3). Catalysed by aconitate hydratase A / 2-methylisocitrate dehydratase: SXYLSMQ121_1449.
(3) Isocitrate => 2-Oxoglutarate. Isocitrate + NADP+ <=> Oxalosuccinate + NADPH + H+ (R01899, EC 1.1.1.42). Catalysed by isocitrate dehydrogenase: SXYLSMQ121_1110. Then: Oxalosuccinate <=> 2-Oxoglutarate + CO2 (R00268, EC 1.1.1.42). Catalysed by isocitrate dehydrogenase: SXYLSMQ121_1110. Alternatively: Isocitrate + NADP+ <=> 2-Oxoglutarate + CO2 + NADPH + H+ (R00267, EC 1.1.1.42). Catalysed by isocitrate dehydrogenase: SXYLSMQ121_1110.

[Leucine biosynthesis, 2-oxoisovalerate => 2-oxoisocaproate (module M00432, complete in this genome)]
(1) 3-Methyl-2-oxobutanoic acid + Acetyl-CoA => alpha-Isopropylmalate. alpha-Isopropylmalate + CoA <=> Acetyl-CoA + 3-Methyl-2-oxobutanoic acid + H2O (R01213, EC 2.3.3.13). Catalysed by 2-isopropylmalate synthase: SXYLSMQ121_0849.
(2) alpha-Isopropylmalate => (2R,3S)-3-Isopropylmalate. alpha-Isopropylmalate <=> 2-Isopropylmaleate + H2O (R03968, EC 4.2.1.33). Catalysed by 3-isopropylmalate/(R)-2-methylmalate dehydratase large subunit: SXYLSMQ121_0847; 3-isopropylmalate/(R)-2-methylmalate dehydratase small subunit: SXYLSMQ121_0846. Then: (2R,3S)-3-Isopropylmalate <=> 2-Isopropylmaleate + H2O (R04001, EC 4.2.1.33). Catalysed by 3-isopropylmalate/(R)-2-methylmalate dehydratase large subunit: SXYLSMQ121_0847; 3-isopropylmalate/(R)-2-methylmalate dehydratase small subunit: SXYLSMQ121_0846.
(3) (2R,3S)-3-Isopropylmalate => 4-Methyl-2-oxopentanoate. (2R,3S)-3-Isopropylmalate + NAD+ <=> (2S)-2-Isopropyl-3-oxosuccinate + NADH + H+ (R04426, EC 1.1.1.85). Catalysed by 3-isopropylmalate dehydrogenase: SXYLSMQ121_0848. Then: 4-Methyl-2-oxopentanoate + CO2 <=> (2S)-2-Isopropyl-3-oxosuccinate (R01652). Non-enzymatic.

[Ornithine biosynthesis, glutamate => ornithine (module M00028, partly present)]
(1) L-Glutamate => N-Acetyl-L-glutamate. Acetyl-CoA + L-Glutamate <=> CoA + N-Acetyl-L-glutamate (R00259, EC 2.3.1.1). Catalysed by glutamate N-acetyltransferase / amino-acid N-acetyltransferase: SXYLSMQ121_0240.
(2) N-Acetyl-L-glutamate => N-Acetyl-L-glutamate 5-phosphate. ATP + N-Acetyl-L-glutamate <=> ADP + N-Acetyl-L-glutamate 5-phosphate (R02649, EC 2.7.2.8). Catalysed by acetylglutamate kinase: SXYLSMQ121_0241.
(3) N-Acetyl-L-glutamate 5-phosphate => N-Acetyl-L-glutamate 5-semialdehyde. N-Acetyl-L-glutamate 5-semialdehyde + Orthophosphate + NADP+ <=> N-Acetyl-L-glutamate 5-phosphate + NADPH + H+ (R03443, EC 1.2.1.38). Catalysed by N-acetyl-gamma-glutamyl-phosphate reductase: SXYLSMQ121_0239.
(4) N-Acetyl-L-glutamate 5-semialdehyde => N-Acetylornithine. Reaction R02283. No gene is listed for this step.
(5) N-Acetylornithine => L-Ornithine. N-Acetylornithine + L-Glutamate <=> L-Ornithine + N-Acetyl-L-glutamate (R02282, EC 2.3.1.35). Catalysed by glutamate N-acetyltransferase / amino-acid N-acetyltransferase: SXYLSMQ121_0240.

[Isoleucine biosynthesis, pyruvate => 2-oxobutanoate (module M00535, partly present)]
(1) Pyruvate => (R)-2-Methylmalate. Reaction R07399. No gene is listed for this step.
(2) (R)-2-Methylmalate => 2-Methylmaleate. (R)-2-Methylmalate <=> 2-Methylmaleate + H2O (R03896, EC 4.2.1.35). Catalysed by 3-isopropylmalate/(R)-2-methylmalate dehydratase large subunit: SXYLSMQ121_0847; 3-isopropylmalate/(R)-2-methylmalate dehydratase small subunit: SXYLSMQ121_0846.
(3) 2-Methylmaleate => D-erythro-3-Methylmalate. 2-Methylmaleate + H2O <=> D-erythro-3-Methylmalate (R03898, EC 4.2.1.35). Catalysed by 3-isopropylmalate/(R)-2-methylmalate dehydratase large subunit: SXYLSMQ121_0847; 3-isopropylmalate/(R)-2-methylmalate dehydratase small subunit: SXYLSMQ121_0846.
(4) D-erythro-3-Methylmalate => 2-Oxobutanoate. 2-Oxobutanoate + CO2 + NADH + H+ <=> D-erythro-3-Methylmalate + NAD+ (R00994, EC 1.1.1.85). Catalysed by 3-isopropylmalate dehydrogenase: SXYLSMQ121_0848.

[Further reactions]
* L-Aspartate => 4-Phospho-L-aspartate. ATP + L-Aspartate <=> ADP + 4-Phospho-L-aspartate (R00480, EC 2.7.2.4). Catalysed by aspartate kinase: SXYLSMQ121_1395, SXYLSMQ121_1472.
* 4-Phospho-L-aspartate => L-Aspartate 4-semialdehyde. L-Aspartate 4-semialdehyde + Orthophosphate + NADP+ <=> 4-Phospho-L-aspartate + NADPH + H+ (R02291, EC 1.2.1.11). Catalysed by aspartate-semialdehyde dehydrogenase: SXYLSMQ121_1394.
* 2-Oxoglutarate => Succinyl-CoA. 2 Reduced ferredoxin + Succinyl-CoA + CO2 + 2 H+ <=> 2 Oxidized ferredoxin + 2-Oxoglutarate + CoA (R01197, EC 1.2.7.11, 1.2.7.3). Catalysed by 2-oxoglutarate/2-oxoacid ferredoxin oxidoreductase subunit alpha: SXYLSMQ121_1515; 2-oxoglutarate/2-oxoacid ferredoxin oxidoreductase subunit beta: SXYLSMQ121_1514.
* 2-Oxoglutarate => Succinyl-CoA. 2-Oxoglutarate + CoA + NAD+ <=> Succinyl-CoA + CO2 + NADH + H+ (R08549, EC 1.2.1.105). Catalysed by 2-oxoglutarate dehydrogenase E1 component: SXYLSMQ121_1363; dihydrolipoyl dehydrogenase: SXYLSMQ121_1274, SXYLSMQ121_1696; 2-oxoglutarate dehydrogenase E2 component (dihydrolipoamide succinyltransferase): SXYLSMQ121_1364.
* 2-Oxoadipate => Glutaryl-CoA. 2-Oxoadipate + CoA + NAD+ <=> Glutaryl-CoA + CO2 + NADH + H+ (R01933, EC 1.2.1.-). Catalysed by dihydrolipoyl dehydrogenase: SXYLSMQ121_1274, SXYLSMQ121_1696; 2-oxoglutarate dehydrogenase E2 component (dihydrolipoamide succinyltransferase): SXYLSMQ121_1364.
* Pyruvate => Acetyl-CoA. Pyruvate + CoA + NAD+ <=> Acetyl-CoA + CO2 + NADH + H+ (R00209, EC 1.2.1.104). Catalysed by pyruvate dehydrogenase E1 component subunit alpha: SXYLSMQ121_1699; pyruvate dehydrogenase E1 component subunit beta: SXYLSMQ121_1698; dihydrolipoyl dehydrogenase: SXYLSMQ121_1274, SXYLSMQ121_1696; pyruvate dehydrogenase E2 component (dihydrolipoyllysine-residue acetyltransferase): SXYLSMQ121_1697.
* Pyruvate => Acetyl-CoA. 2 Reduced ferredoxin + Acetyl-CoA + CO2 + 2 H+ <=> 2 Oxidized ferredoxin + Pyruvate + CoA (R01196, EC 1.2.7.11). Catalysed by 2-oxoglutarate/2-oxoacid ferredoxin oxidoreductase subunit alpha: SXYLSMQ121_1515; 2-oxoglutarate/2-oxoacid ferredoxin oxidoreductase subunit beta: SXYLSMQ121_1514.
* (S)-2-Acetolactate => (R)-Acetoin. (S)-2-Acetolactate <=> (R)-Acetoin + CO2 (R02948, EC 4.1.1.5). Catalysed by acetolactate decarboxylase: SXYLSMQ121_0425.
* 3-Methyl-2-oxobutanoic acid => 2-Methylpropanoyl-CoA. 3-Methyl-2-oxobutanoic acid + CoA + NAD+ <=> 2-Methylpropanoyl-CoA + CO2 + NADH + H+ (R01210, EC 1.2.1.25). Catalysed by 2-oxoisovalerate dehydrogenase E1 component subunit alpha: SXYLSMQ121_1275; 2-oxoisovalerate dehydrogenase E1 component subunit beta: SXYLSMQ121_1276; dihydrolipoyl dehydrogenase: SXYLSMQ121_1274, SXYLSMQ121_1696; 2-oxoisovalerate dehydrogenase E2 component (dihydrolipoyl transacylase): SXYLSMQ121_1277.
* 2-Oxobutanoate <=> (S)-2-Aminobutanoate. (S)-2-Aminobutanoate + 2-Oxoglutarate <=> 2-Oxobutanoate + L-Glutamate (R10991, EC 2.6.1.42). Catalysed by branched-chain amino acid aminotransferase: SXYLSMQ121_2153.
* (S)-3-Methyl-2-oxopentanoic acid => (S)-2-Methylbutanoyl-CoA. (S)-3-Methyl-2-oxopentanoic acid + CoA + NAD+ <=> (S)-2-Methylbutanoyl-CoA + CO2 + NADH + H+ (R03171, EC 1.2.1.25). Catalysed by 2-oxoisovalerate dehydrogenase E1 component subunit alpha: SXYLSMQ121_1275; 2-oxoisovalerate dehydrogenase E1 component subunit beta: SXYLSMQ121_1276; dihydrolipoyl dehydrogenase: SXYLSMQ121_1274, SXYLSMQ121_1696; 2-oxoisovalerate dehydrogenase E2 component (dihydrolipoyl transacylase): SXYLSMQ121_1277.
* alpha-Isopropylmalate => (2R,3S)-3-Isopropylmalate. (2R,3S)-3-Isopropylmalate <=> alpha-Isopropylmalate (R10170, EC 4.2.1.33). Catalysed by 3-isopropylmalate/(R)-2-methylmalate dehydratase large subunit: SXYLSMQ121_0847; 3-isopropylmalate/(R)-2-methylmalate dehydratase small subunit: SXYLSMQ121_0846.
* (2R,3S)-3-Isopropylmalate => 4-Methyl-2-oxopentanoate. (2R,3S)-3-Isopropylmalate + NAD+ <=> 4-Methyl-2-oxopentanoate + CO2 + NADH + H+ (R10052, EC 1.1.1.85). Catalysed by 3-isopropylmalate dehydrogenase: SXYLSMQ121_0848.
* 4-Methyl-2-oxopentanoate <=> L-Leucine. L-Leucine + 2-Oxoglutarate <=> 4-Methyl-2-oxopentanoate + L-Glutamate (R01090, EC 2.6.1.42). Catalysed by branched-chain amino acid aminotransferase: SXYLSMQ121_2153.
* 4-Methyl-2-oxopentanoate => 3-Methylbutanoyl-CoA. 4-Methyl-2-oxopentanoate + CoA + NAD+ <=> 3-Methylbutanoyl-CoA + CO2 + NADH + H+ (R01651, EC 1.2.1.25). Catalysed by 2-oxoisovalerate dehydrogenase E1 component subunit alpha: SXYLSMQ121_1275; 2-oxoisovalerate dehydrogenase E1 component subunit beta: SXYLSMQ121_1276; dihydrolipoyl dehydrogenase: SXYLSMQ121_1274, SXYLSMQ121_1696; 2-oxoisovalerate dehydrogenase E2 component (dihydrolipoyl transacylase): SXYLSMQ121_1277.
* 2-(2'-Methylthio)ethylmalic acid <=> 3-(2'-Methylthio)ethylmalic acid (R08620, EC 4.2.1.170). Catalysed by 3-isopropylmalate/(R)-2-methylmalate dehydratase large subunit: SXYLSMQ121_0847.
* Links 2-Oxo-5-methylthiopentanoic acid and Homomethionine. 2-Oxo-5-methylthiopentanoic acid + L-Amino acid <=> Homomethionine + 2-Oxo acid (R08622, EC 2.6.1.-). Catalysed by branched-chain amino acid aminotransferase: SXYLSMQ121_2153.
* 2-(3'-Methylthio)propylmalic acid <=> 3-(3'-Methylthio)propylmalic acid (R08624, EC 4.2.1.170). Catalysed by 3-isopropylmalate/(R)-2-methylmalate dehydratase large subunit: SXYLSMQ121_0847.
* Links 2-Oxo-6-methylthiohexanoic acid and Dihomomethionine. 2-Oxo-6-methylthiohexanoic acid + L-Amino acid <=> Dihomomethionine + 2-Oxo acid (R08626, EC 2.6.1.-). Catalysed by branched-chain amino acid aminotransferase: SXYLSMQ121_2153.
* 2-(4'-Methylthio)butylmalic acid <=> 3-(4'-Methylthio)butylmalic acid (R08628, EC 4.2.1.170). Catalysed by 3-isopropylmalate/(R)-2-methylmalate dehydratase large subunit: SXYLSMQ121_0847.
* 2-(5'-Methylthio)pentylmalic acid <=> 3-(5'-Methylthio)pentylmalic acid (R08634, EC 4.2.1.170). Catalysed by 3-isopropylmalate/(R)-2-methylmalate dehydratase large subunit: SXYLSMQ121_0847.
* 2-(6'-Methylthio)hexylmalic acid <=> 3-(6'-Methylthio)hexylmalic acid (R08641, EC 4.2.1.170). Catalysed by 3-isopropylmalate/(R)-2-methylmalate dehydratase large subunit: SXYLSMQ121_0847.
* 2-(7'-Methylthio)heptylmalic acid <=> 3-(7'-Methylthio)heptylmalic acid (R08645, EC 4.2.1.170). Catalysed by 3-isopropylmalate/(R)-2-methylmalate dehydratase large subunit: SXYLSMQ121_0847.

[Modules complete in this genome]
* Valine/isoleucine biosynthesis, pyruvate => valine / 2-oxobutanoate => isoleucine (M00019)
* Citrate cycle, first carbon oxidation, oxaloacetate => 2-oxoglutarate (M00010)
* Citrate cycle, second carbon oxidation, 2-oxoglutarate => oxaloacetate (M00011)
* Leucine biosynthesis, 2-oxoisovalerate => 2-oxoisocaproate (M00432)
* Pyruvate oxidation, pyruvate => acetyl-CoA (M00307)

[Related pathways]
* Citrate cycle (TCA cycle); Arginine biosynthesis; Alanine, aspartate and glutamate metabolism; Glycine, serine and threonine metabolism; Cysteine and methionine metabolism; Valine, leucine and isoleucine biosynthesis; Lysine biosynthesis; Lysine degradation; Pyruvate metabolism; Propanoate metabolism; Methane metabolism
